One subsystem of iGD1575 (diCenzo-GC/Tn-Core), a genome-scale metabolic model of an organism or community that the file does not name: 18 reactions and 17 genes.
The model file names no subsystems; reactions are grouped by the subsystem or pathway that their identifiers have in BiGG, VMH, KEGG or MetaCyc, so a group may be only a fragment of its pathway.

reaction | equation | compartment | EC | gene rule | PMID
Phosphoenolpyruvate:D-erythrose-4-phosphate | H2O + Phosphoenolpyruvate + D-Erythrose4-phosphate -> H+ + Phosphate + DAHP | cytosol | 2.5.1.54, 4.1.2.15 | smc00155 | -
2-Dehydro-3-deoxy-D-arabino-heptonate 7-phosphate phosphate-lyase | DAHP -> H+ + Phosphate + 5-Dehydroquinate | cytosol | 4.2.3.4 | smc00696 | -
3-Dehydroquinate hydro-lyase | 5-Dehydroquinate -> H2O + 3-Dehydroshikimate | cytosol | 4.2.1.10 | smc01343 | -
Shikimate:NADP+ 5-oxidoreductase | NADP + Shikimate <-> H+ + NADPH + 3-Dehydroshikimate | cytosol | 1.1.1.25, 1.1.1.282 | smc02791 or smb20037 | -
ATP:shikimate 3-phosphotransferase | ATP + Shikimate <-> ADP + 3-phosphoshikimate | cytosol | 2.7.1.71 | smc00695 | -
Phosphoenolpyruvate:3-phosphoshikimate | Phosphoenolpyruvate + 3-phosphoshikimate -> H+ + Phosphate + 5-O--1-Carboxyvinyl-3-phosphoshikimate | cytosol | 2.5.1.19 | smc00333 | -
5-O-(1-Carboxyvinyl)-3-phosphoshikimate phosphate-lyase | 5-O--1-Carboxyvinyl-3-phosphoshikimate -> H+ + Phosphate + Chorismate | cytosol | 4.2.3.5 | smc00007 | -
Chorismate pyruvate-lyase (amino-accepting) | NH3 + Chorismate -> H+ + H2O + Pyruvate + Anthranilate | cytosol | 4.1.3.27 | smc02725 and smc02725 | -
N-(5-Phospho-D-ribosyl)anthranilate:pyrophosphate | PRPP + Anthranilate -> PPi + N-5-phosphoribosyl-anthranilate | cytosol | 2.4.2.18 | smc00235 | -
N-(5-Phospho-beta-D-ribosyl)anthranilate ketol-isomerase | N-5-phosphoribosyl-anthranilate <-> 1-(2-carboxyphenylamino)-1-deoxyribulose 5-phosphate | cytosol | 5.3.1.24 | smc02767 | -
1-(2-Carboxyphenylamino)-1-deoxy-D-ribulose-5-phosphate | H+ + 1-(2-carboxyphenylamino)-1-deoxyribulose 5-phosphate -> CO2 + H2O + Indoleglycerol phosphate | cytosol | 4.1.1.48 | smc00236 | -
(1S,2R)-1-C-(indol-3-yl)glycerol 3-phosphate | Indoleglycerol phosphate <-> Glyceraldehyde3-phosphate + indol | cytosol | 4.1.2.8, 4.2.1.20 | smc02765 and smc02766 | -
L-Serine hydro-lyase (adding indoleglycerol-phosphate) | L-Serine + indol -> H2O + L-Tryptophan | cytosol | 4.2.1.122, 4.2.1.20 | smc02765 and smc02766 | -
Chorismate pyruvate-lyase (amino-accepting) | L-Glutamine + Chorismate -> H+ + L-Glutamate + Pyruvate + Anthranilate | cytosol | 4.1.3.27 | smc02725 and smc02725 | -
Chorismate pyruvatemutase | Chorismate -> Prephenate | cytosol | 5.4.99.5 | smc03858 | -
Prephenate hydro-lyase (decarboxylating) | H+ + Prephenate -> CO2 + H2O + Phenylpyruvate | cytosol | 4.2.1.51, 4.2.1.91 | smc02899 | -
Prephenate:NADP+ oxidoreductase(decarboxylating) | NADP + Prephenate -> CO2 + NADPH + p-hydroxyphenylpyruvate | cytosol | 1.3.1.13 | smc00711 | -
Prephenate:NAD+ oxidoreductase(decarboxylating) | NAD + Prephenate -> CO2 + NADH + p-hydroxyphenylpyruvate | cytosol | 1.3.1.12 | smc00711 | -

Genes: smc00696, smc00155, smc02765, smc02766, smc00236, smc01343, smc02899, smc02725, smc00007, smc00333, smc00711, smc00695, smc02767, smc02791, smb20037, smc00235, smc03858

Subsystem: Phenylalanine, tyrosine and tryptophan biosynthesis